Cardiolipin Biosynthesis CL(13:0/i-13:0/a-17:0/a-17:0) (SMP0197193)

Organism: Homo sapiens
Category: Metabolite Pathway / Metabolic

Summary:
Cardiolipin (CL) is an important component of the inner mitochondrial membrane where it constitutes about 20% of the total lipid composition. It is essential for the optimal function of numerous enzymes that are involved in mitochondrial energy metabolism (Wikipedia). Cardiolipin biosynthesis occurs mainly in the mitochondria, but there also exists an alternative synthesis route for CDP-diacylglycerol that takes place in the endoplasmic reticulum. This second route may supplement this pathway. All membrane-localized enzymes are coloured dark green in the image. First, dihydroxyacetone phosphate (or glycerone phosphate) from glycolysis is used by the cytosolic enzyme glycerol-3-phosphate dehydrogenase [NAD(+)] to synthesize sn-glycerol 3-phosphate. Second, the mitochondrial outer membrane enzyme glycerol-3-phosphate acyltransferase esterifies an acyl-group to the sn-1 position of sn-glycerol 3-phosphate to form 1-acyl-sn-glycerol 3-phosphate (lysophosphatidic acid or LPA). Third, the enzyme 1-acyl-sn-glycerol-3-phosphate acyltransferase converts LPA into phosphatidic acid (PA or 1,2-diacyl-sn-glycerol 3-phosphate) by esterifying an acyl-group to the sn-2 position of the glycerol backbone. PA is then transferred to the inner mitochondrial membrane to continue cardiolipin synthesis. Fourth, magnesium-dependent phosphatidate cytidylyltransferase catalyzes the conversion of PA into CDP-diacylglycerol. Fifth, CDP-diacylglycerol--glycerol-3-phosphate 3-phosphatidyltransferase synthesizes phosphatidylglycerophosphate (PGP). Sixth, phosphatidylglycerophosphatase and protein-tyrosine phosphatase dephosphorylates PGP to form phosphatidylglycerol (PG). Last, cardiolipin synthase catalyzes the synthesis of cardiolipin by transferring a phosphatidyl group from a second CDP-diacylglycerol to PG. It requires a divalent metal cation cofactor.

Proteins:
Glycerol-3-phosphate dehydrogenase [NAD(+)], cytoplasmic (GPD1, P21695); 1-Acyl-sn-glycerol-3-phosphate acyltransferase epsilon (AGPAT5, Q9NUQ2); Phosphatidate cytidylyltransferase 2 (CDS2, O95674); CDP-diacylglycerol--glycerol-3-phosphate 3-phosphatidyltransferase, mitochondrial (PGS1, Q32NB8); Phosphatidylglycerophosphatase and protein-tyrosine phosphatase 1 (PTPMT1, Q8WUK0); Cardiolipin synthase (CRLS1, Q9UJA2); Glycerol-3-phosphate acyltransferase

Genes in the diagram:
GPAM

Metabolites:
CDP-DG(a-17:0/a-17:0); Coenzyme A; Cytidine monophosphate; Cytidine triphosphate; Dihydroxyacetone phosphate; Glycerol 3-phosphate; Hydrogen Ion; Isotridecanoyl-CoA; NAD; NADH; PG(16:0/16:0); Phosphate; Pyrophosphate; Tridecanoyl-CoA; Water

Reactions among these elements:
1. Dihydroxyacetone phosphate + NADH => Glycerol 3-phosphate + NAD; catalysed by Glycerol-3-phosphate dehydrogenase [NAD(+)], cytoplasmic (GPD1)

References:
PMID 16678169, PMID 21173190, PMID 22409430, PMID 16460752, PMID 24549054, PMID 7772607, PMID 14702039, PMID 17974005